Terpenoid backbone biosynthesis - Corynebacterium sp. Z-1
KEGG pathway core00900
Organism: Corynebacterium sp. Z-1 (Prokaryotes > Bacteria > Actinomycetota > Corynebacterium)
Projected from a reference pathway through KEGG orthologs, so not all of it need apply to this organism.
Only part of this genome's gene assignments is listed here.
Class: Metabolism > Metabolism of terpenoids and polyketides

C5 isoprenoid biosynthesis, non-mevalonate pathway (module M00096, complete in this genome):
(1) D-Glyceraldehyde 3-phosphate + Pyruvate <=> 1-Deoxy-D-xylulose 5-phosphate. Pyruvate + D-Glyceraldehyde 3-phosphate <=> 1-Deoxy-D-xylulose 5-phosphate + CO2 (R05636, EC 2.2.1.7). Catalysed by 1-deoxy-D-xylulose-5-phosphate synthase: dxs (RIU96_09095).
(2) 1-Deoxy-D-xylulose 5-phosphate => 2-C-Methyl-D-erythritol 4-phosphate. 2-C-Methyl-D-erythritol 4-phosphate + NADP+ <=> 1-Deoxy-D-xylulose 5-phosphate + NADPH + H+ (R05688, EC 1.1.1.267). Catalysed by 1-deoxy-D-xylulose-5-phosphate reductoisomerase: dxr (RIU96_09600).
(3) 2-C-Methyl-D-erythritol 4-phosphate => 4-(Cytidine 5'-diphospho)-2-C-methyl-D-erythritol. Reaction R05633.
(4) 4-(Cytidine 5'-diphospho)-2-C-methyl-D-erythritol => 2-Phospho-4-(cytidine 5'-diphospho)-2-C-methyl-D-erythritol. Reaction R05634.
(5) 2-Phospho-4-(cytidine 5'-diphospho)-2-C-methyl-D-erythritol => 2-C-Methyl-D-erythritol 2,4-cyclodiphosphate. 2-Phospho-4-(cytidine 5'-diphospho)-2-C-methyl-D-erythritol <=> 2-C-Methyl-D-erythritol 2,4-cyclodiphosphate + CMP (R05637, EC 4.6.1.12). Catalysed by 2-C-methyl-D-erythritol 2,4-cyclodiphosphate synthase: ispF (RIU96_00320).
(6) 2-C-Methyl-D-erythritol 2,4-cyclodiphosphate => 1-Hydroxy-2-methyl-2-butenyl 4-diphosphate. 2-C-Methyl-D-erythritol 2,4-cyclodiphosphate + 2 Reduced ferredoxin <=> 1-Hydroxy-2-methyl-2-butenyl 4-diphosphate + H2O + 2 Oxidized ferredoxin (R08689, EC 1.17.7.1). Catalysed by (E)-4-hydroxy-3-methylbut-2-enyl-diphosphate synthase: ispG (RIU96_09590). Alternatively: 1-Hydroxy-2-methyl-2-butenyl 4-diphosphate + H2O + Oxidized flavodoxin <=> 2-C-Methyl-D-erythritol 2,4-cyclodiphosphate + Reduced flavodoxin (R10859, EC 1.17.7.3). Catalysed by (E)-4-hydroxy-3-methylbut-2-enyl-diphosphate synthase: ispG.
(7) 1-Hydroxy-2-methyl-2-butenyl 4-diphosphate => Isopentenyl diphosphate. Reaction R05884.
(8) Isopentenyl diphosphate <=> Dimethylallyl diphosphate (R01123, EC 5.3.3.2). Catalysed by isopentenyl-diphosphate Delta-isomerase: idi (RIU96_02590), idi (RIU96_03110).

Further reactions:
- Acetyl-CoA <=> Acetoacetyl-CoA. 2 Acetyl-CoA <=> CoA + Acetoacetyl-CoA (R00238, EC 2.3.1.9). Catalysed by acetyl-CoA C-acetyltransferase: RIU96_10400, RIU96_11130.

Modules complete in this genome:
- C5 isoprenoid biosynthesis, non-mevalonate pathway (M00096)
